One subsystem of 208224.0 (lanl/friendlyNets), a genome-scale metabolic model of Enterobacter kobei: 3 reactions.
The model file names no subsystems; reactions are grouped by the subsystem or pathway that their identifiers have in BiGG, VMH, KEGG or MetaCyc, so a group may be only a fragment of its pathway.

1. RXN-9277, EC 1.14.13.-
   NADPH + O2 + H+ + 3-Octaprenyl-4-hydroxybenzoate => 3,4-dihydroxy-5-all-trans-octaprenylbenzoate + H2O + NADP  (cytosol)

2. 3-octaprenyl-4,5-dihydroxybenzoate methyltransferase, EC 2.1.1.114
   S-Adenosyl-L-methionine + 3,4-dihydroxy-5-all-trans-octaprenylbenzoate => S-Adenosyl-homocysteine + H+ + 3-(3,7,11,15,19,23-octamethyltetracosa-2,6,10,14,18,22-hexaenyl) -4-hydroxy-5-methoxy-benzoic acid  (cytosol)

3. RXN-9283, EC 4.1.1.-
   3-(3,7,11,15,19,23-octamethyltetracosa-2,6,10,14,18,22-hexaenyl) -4-hydroxy-5-methoxy-benzoic acid + H+ => CO2 + 2-Octaprenyl-6-methoxyphenol  (cytosol)

Subsystem: ubiquinol-8 biosynthesis (eukaryotic)